# Cardiolipin Biosynthesis CL(18:1(9Z)/22:5(7Z,10Z,13Z,16Z,19Z)/22:6(4Z,7Z,10Z,13Z,16Z,19Z)/14:0) (SMP0216228, PW217921)

Organism: Homo sapiens
Category: Metabolite Pathway / Metabolic

## Description
Cardiolipin (CL) is an important component of the inner mitochondrial membrane where it constitutes about 20% of the total lipid composition. It is essential for the optimal function of numerous enzymes that are involved in mitochondrial energy metabolism (Wikipedia). Cardiolipin biosynthesis occurs mainly in the mitochondria, but there also exists an alternative synthesis route for CDP-diacylglycerol that takes place in the endoplasmic reticulum. This second route may supplement this pathway. All membrane-localized enzymes are coloured dark green in the image. First, dihydroxyacetone phosphate (or glycerone phosphate) from glycolysis is used by the cytosolic enzyme glycerol-3-phosphate dehydrogenase [NAD(+)] to synthesize sn-glycerol 3-phosphate. Second, the mitochondrial outer membrane enzyme glycerol-3-phosphate acyltransferase esterifies an acyl-group to the sn-1 position of sn-glycerol 3-phosphate to form 1-acyl-sn-glycerol 3-phosphate (lysophosphatidic acid or LPA). Third, the enzyme 1-acyl-sn-glycerol-3-phosphate acyltransferase converts LPA into phosphatidic acid (PA or 1,2-diacyl-sn-glycerol 3-phosphate) by esterifying an acyl-group to the sn-2 position of the glycerol backbone. PA is then transferred to the inner mitochondrial membrane to continue cardiolipin synthesis. Fourth, magnesium-dependent phosphatidate cytidylyltransferase catalyzes the conversion of PA into CDP-diacylglycerol. Fifth, CDP-diacylglycerol--glycerol-3-phosphate 3-phosphatidyltransferase synthesizes phosphatidylglycerophosphate (PGP). Sixth, phosphatidylglycerophosphatase and protein-tyrosine phosphatase dephosphorylates PGP to form phosphatidylglycerol (PG). Last, cardiolipin synthase catalyzes the synthesis of cardiolipin by transferring a phosphatidyl group from a second CDP-diacylglycerol to PG. It requires a divalent metal cation cofactor.

## Proteins
Glycerol-3-phosphate dehydrogenase [NAD(+)], cytoplasmic (GPD1, P21695); 1-Acyl-sn-glycerol-3-phosphate acyltransferase epsilon (AGPAT5, Q9NUQ2); Phosphatidate cytidylyltransferase 2 (CDS2, O95674); CDP-diacylglycerol--glycerol-3-phosphate 3-phosphatidyltransferase, mitochondrial (PGS1, Q32NB8); Phosphatidylglycerophosphatase and protein-tyrosine phosphatase 1 (PTPMT1, Q8WUK0); Cardiolipin synthase (CRLS1, Q9UJA2); Glycerol-3-phosphate acyltransferase

## Genes in the diagram
GPAM

## Metabolites
CDP-DG(18:1(9Z)/22:5(7Z,10Z,13Z,16Z,19Z)); Clupanodonoyl-CoA; Coenzyme A; Cytidine monophosphate; Cytidine triphosphate; Dihydroxyacetone phosphate; Glycerol 3-phosphate; Hydrogen Ion; LysoPA(18:1(9Z)/0:0); NAD; NADH; Oleoyl-CoA; PA(18:1(9Z)/22:5(7Z,10Z,13Z,16Z,19Z)); PG(16:0/16:0); PGP(18:1(9Z)/22:5(7Z,10Z,13Z,16Z,19Z)); Phosphate; Pyrophosphate; Water

## Reactions among these elements
1. Dihydroxyacetone phosphate + NADH => Glycerol 3-phosphate + NAD; catalysed by Glycerol-3-phosphate dehydrogenase [NAD(+)], cytoplasmic (GPD1)
2. Oleoyl-CoA + Glycerol 3-phosphate => Coenzyme A + LysoPA(18:1(9Z)/0:0); catalysed by Glycerol-3-phosphate acyltransferase (GPAM), glycerol-3-phosphate acyltransferase
3. LysoPA(18:1(9Z)/0:0) + Clupanodonoyl-CoA => PA(18:1(9Z)/22:5(7Z,10Z,13Z,16Z,19Z)) + Coenzyme A; catalysed by 1-Acyl-sn-glycerol-3-phosphate acyltransferase epsilon (AGPAT5)
4. Cytidine triphosphate + PA(18:1(9Z)/22:5(7Z,10Z,13Z,16Z,19Z)) => Pyrophosphate + CDP-DG(18:1(9Z)/22:5(7Z,10Z,13Z,16Z,19Z)); catalysed by Phosphatidate cytidylyltransferase 2 (CDS2)
5. CDP-DG(18:1(9Z)/22:5(7Z,10Z,13Z,16Z,19Z)) + Glycerol 3-phosphate => PGP(18:1(9Z)/22:5(7Z,10Z,13Z,16Z,19Z)) + Cytidine monophosphate; catalysed by CDP-diacylglycerol--glycerol-3-phosphate 3-phosphatidyltransferase, mitochondrial (PGS1)

## References
PMID 16678169, PMID 21173190, PMID 22409430, PMID 16460752, PMID 24549054, PMID 7772607, PMID 14702039, PMID 17974005